# Methane metabolism - Wolbachia endosymbiont of Dirofilaria (Dirofilaria) immitis
KEGG pathway wef00680
Organism: Wolbachia endosymbiont of Dirofilaria (Dirofilaria) immitis (Prokaryotes > Bacteria > Alphaproteobacteria > Wolbachia)
Projected from a reference pathway through KEGG orthologs, so not all of it need apply to this organism.
Class: Metabolism > Energy metabolism

Reactions
- Glycine => L-Serine. 5,10-Methylenetetrahydrofolate + Glycine + H2O <=> Tetrahydrofolate + L-Serine (R00945, EC 2.1.2.1). Catalysed by glycine hydroxymethyltransferase: GOY12_00025.
- 2-Phospho-D-glycerate <=> Phosphoenolpyruvate. 2-Phospho-D-glycerate <=> Phosphoenolpyruvate + H2O (R00658, EC 4.2.1.11). Catalysed by enolase 1/2/3: GOY12_03585.
- Oxaloacetate => (S)-Malate. (S)-Malate + NAD+ <=> Oxaloacetate + NADH + H+ (R00342, EC 1.1.1.37). Catalysed by malate dehydrogenase: mdh (GOY12_02435).
- (2R)-3-Sulfolactate => 3-Sulfopyruvate. (2R)-3-Sulfolactate + NAD+ <=> 3-Sulfopyruvate + NADH + H+ (R07136, EC 1.1.1.37). Catalysed by malate dehydrogenase: mdh.
- Glycerone phosphate <=> D-Fructose 1,6-bisphosphate. D-Fructose 1,6-bisphosphate <=> Glycerone phosphate + D-Glyceraldehyde 3-phosphate (R01068, EC 4.1.2.13). Catalysed by fructose-bisphosphate aldolase, class I: GOY12_00225.
- D-Fructose 1,6-bisphosphate => D-Fructose 6-phosphate. D-Fructose 1,6-bisphosphate + H2O <=> D-Fructose 6-phosphate + Orthophosphate (R00762, EC 3.1.3.11). Catalysed by fructose-1,6-bisphosphatase II: glpX (GOY12_01285).
- L-Serine => 5,10-Methylenetetrahydromethanopterin. L-Serine + 5,6,7,8-Tetrahydromethanopterin <=> 5,10-Methylenetetrahydromethanopterin + Glycine + H2O (R09099, EC 2.1.2.1). Catalysed by glycine hydroxymethyltransferase: GOY12_00025.
- 2-Phospho-D-glycerate <=> 3-Phospho-D-glycerate (R01518, EC 5.4.2.12). Catalysed by 2,3-bisphosphoglycerate-independent phosphoglycerate mutase: GOY12_03565.
